Novobiocin biosynthesis in an organism or community that the file does not name
Subsystem of KEGGMatrix (TheMEMOLab/SalmonMicrobialGenomeAtlas_SMGA), a genome-scale metabolic model of an organism or community that the file does not name. It holds 27 reactions.
The model file names no subsystems; reactions are grouped by the subsystem or pathway that their identifiers have in BiGG, VMH, KEGG or MetaCyc, so a group may be only a fragment of its pathway.

reaction | equation | compartment | EC | gene rule | PMID
rxn07150 | ATP C10H12N5O13P3 + L-Proline <-> Diphosphate + AMP C10H12N5O7P + L-Prolyl-[pcp] | cytosol | - | - | -
rxn07151 | FAD + L-Prolyl-[pcp] <-> FADH2 + 2-Pyrroline-2-carboxyl-[pcp] | cytosol | - | - | -
rxn07152 | 2-Pyrroline-2-carboxyl-[pcp] <-> Pyrrole-2-carboxyl-[pcp] | cytosol | - | - | -
rxn07154 | ATP C10H12N5O13P3 + L-Tyrosine <-> Diphosphate + AMP C10H12N5O7P + L-Tyrosyl-[pcp] | cytosol | - | - | -
rxn07155 | O2 + L-Tyrosyl-[pcp] <-> H2O + beta-Hydroxy-L-tyrosyl-[pcp] | cytosol | - | - | -
rxn07156 | beta-Hydroxy-L-tyrosyl-[pcp] <-> beta-Keto-L-tyrosyl-[pcp] | cytosol | - | - | -
rxn07163 | beta-Keto-L-tyrosyl-[pcp] <-> 2-Hydroxy-beta-keto-L-tyrosyl-[pcp] | cytosol | - | - | -
rxn07164 | 2-Hydroxy-beta-keto-L-tyrosyl-[pcp] <-> 3-Amino-4,7-dihydroxycoumarin | cytosol | - | - | -
rxn07165 | 3-Amino-4,7-dihydroxycoumarin <-> 3-Amino-4,7-dihydroxy-8-chlorocoumarin | cytosol | - | - | -
rxn04591 | 3-Dimethylallyl-4-hydroxybenzoate + 3-Amino-4,7-dihydroxy-8-chlorocoumarin <-> Chlorobiocic acid | cytosol | - | - | -
rxn04589 | dTDP-5-dimethyl-L-lyxose + Chlorobiocic acid <-> DTDP C10H13N2O11P2 + Novclobiocin 105 | cytosol | - | - | -
rxn04590 | amet + Novclobiocin 105 <-> S-Adenosyl-L-homocysteine + Novclobiocin 104 | cytosol | - | - | -
rxn07167 | 5-Methyl-pyrrole-2-carboxyl-[pcp] + Novclobiocin 104 <-> Clorobiocin | cytosol | - | - | -
rxn04584 | 2 amet + 2 dTDP-5-dimethyl-L-lyxose + Coumermic acid <-> 2 S-Adenosyl-L-homocysteine + 2 DTDP C10H13N2O11P2 + Coumermycin D | cytosol | - | - | -
rxn07166 | 2 5-Methyl-pyrrole-2-carboxyl-[pcp] + Coumermycin D <-> Coumermycin | cytosol | - | - | -
rxn04587 | amet + Desmethyldescarbamoylnovobiocin <-> S-Adenosyl-L-homocysteine + Descarbamoylnovobiocin | cytosol | - | - | -
rxn04588 | cbp + Descarbamoylnovobiocin <-> Phosphate + Novobiocin | cytosol | - | - | -
rxn04586 | dTDP-5-dimethyl-L-lyxose + Novobiocic acid <-> DTDP C10H13N2O11P2 + Desmethyldescarbamoylnovobiocin | cytosol | - | - | -
rxn07161 | beta-Hydroxy-L-tyrosyl-[pcp] <-> 3-Dimethylallyl-beta-hydroxy-L-tyrosyl-[pcp] | cytosol | - | - | -
rxn07162 | 3-Dimethylallyl-beta-hydroxy-L-tyrosyl-[pcp] <-> 3-Dimethylallyl-4-hydroxybenzaldehyde | cytosol | - | - | -
rxn04581 | 3-Dimethylallyl-4-hydroxyphenylpyruvate <-> 3-Dimethylallyl-4-hydroxybenzaldehyde | cytosol | - | - | -
rxn04582 | 3-Dimethylallyl-4-hydroxybenzaldehyde <-> 3-Dimethylallyl-4-hydroxybenzoate | cytosol | - | - | -
rxn04580 | O2 + 3-Dimethylallyl-4-hydroxymandelic acid <-> H2O + CO2 + 3-Dimethylallyl-4-hydroxybenzoate | cytosol | - | - | -
rxn04578 | 3-(4-Hydroxyphenyl)pyruvate + dmpp <-> Diphosphate + 3-Dimethylallyl-4-hydroxyphenylpyruvate | cytosol | - | - | -
rxn04579 | O2 + 3-Dimethylallyl-4-hydroxyphenylpyruvate <-> CO2 + 3-Dimethylallyl-4-hydroxymandelic acid | cytosol | - | - | -
rxn04592 | ATP C10H12N5O13P3 + 3-Amino-4,7-dihydroxy-8-methylcoumarin + 3-Methylpyrrole-2,4-dicarboxylic acid <-> Diphosphate + AMP C10H12N5O7P + Coumeroic acid | cytosol | - | - | -
rxn04593 | ATP C10H12N5O13P3 + 3-Amino-4,7-dihydroxy-8-methylcoumarin + Coumeroic acid <-> Diphosphate + AMP C10H12N5O7P + Coumermic acid | cytosol | - | - | -